# Cardiolipin Biosynthesis CL(11:0/14:0/i-20:0/21:0) (SMP0258681)

Organism: Mus musculus
Category: Metabolite Pathway / Metabolic

## Description
Cardiolipin (CL) is an important component of the inner mitochondrial membrane where it constitutes about 20% of the total lipid composition. It is essential for the optimal function of numerous enzymes that are involved in mitochondrial energy metabolism (Wikipedia). Cardiolipin biosynthesis occurs mainly in the mitochondria, but there also exists an alternative synthesis route for CDP-diacylglycerol that takes place in the endoplasmic reticulum. This second route may supplement this pathway. All membrane-localized enzymes are coloured dark green in the image. First, dihydroxyacetone phosphate (or glycerone phosphate) from glycolysis is used by the cytosolic enzyme glycerol-3-phosphate dehydrogenase [NAD(+)] to synthesize sn-glycerol 3-phosphate. Second, the mitochondrial outer membrane enzyme glycerol-3-phosphate acyltransferase esterifies an acyl-group to the sn-1 position of sn-glycerol 3-phosphate to form 1-acyl-sn-glycerol 3-phosphate (lysophosphatidic acid or LPA). Third, the enzyme 1-acyl-sn-glycerol-3-phosphate acyltransferase converts LPA into phosphatidic acid (PA or 1,2-diacyl-sn-glycerol 3-phosphate) by esterifying an acyl-group to the sn-2 position of the glycerol backbone. PA is then transferred to the inner mitochondrial membrane to continue cardiolipin synthesis. Fourth, magnesium-dependent phosphatidate cytidylyltransferase catalyzes the conversion of PA into CDP-diacylglycerol. Fifth, CDP-diacylglycerol--glycerol-3-phosphate 3-phosphatidyltransferase synthesizes phosphatidylglycerophosphate (PGP). Sixth, phosphatidylglycerophosphatase and protein-tyrosine phosphatase dephosphorylates PGP to form phosphatidylglycerol (PG). Last, cardiolipin synthase catalyzes the synthesis of cardiolipin by transferring a phosphatidyl group from a second CDP-diacylglycerol to PG. It requires a divalent metal cation cofactor.

## References
PMID 3027100, PMID 3755721, PMID 3015943, PMID 1721057, PMID 16682971, PMID 16141072